Exchange and demand reactions in Saccharomyces cerevisiae S288C
Subsystem of iMM904 (silicolife/yeastchassis), a genome-scale metabolic model of Saccharomyces cerevisiae S288C. It holds 164 reactions.

Boundary reactions, extra_organism, leaves the system: 1 3 beta D Glucan; 2 Hydroxybutyrate; 2 methylbutyl acetate; 2 methylbutyraldehyde; 2 methyl 1 butanol; 2 methylpropanal; 2 phenylethanol; 3 Carboxy 3 hydroxy 4 methylpentanoate; 3 Methylbutanal; S 3 Methyl 2 oxopentanoate; 4 Aminobutanoate; 4 Aminobenzoate; 5 Amino 4 oxopentanoate; 8 Amino 7 oxononanoate; N N bisformyl dityrosine; L Arabinitol; Acetate; Acetaldehyde; Acetic ester; Adenine; Adenosine; 2 Oxoglutarate; L Alanine; Allantoin; Allantoate; S Adenosyl L methionine; D Arabinose; L Arabinose; L Arginine; L Asparagine; L Aspartate; R R 2 3 Butanediol; Biotin; Choline; Citrate; CO2; L Carnitine; Cytosine; L Cysteine; Cytidine; Deoxyadenosine; 7 8 Diaminononanoate; Decanoate n C100; Deoxycytidine; Dodecanoate n C120; Deoxyguanosine; Deoxyinosine; dTTP; Deoxyuridine; episterol; episterol ester yeast specific; Ergosterol; ergosterol ester yeast specific; Ethanolamine; Ethanol; fecosterol; fecosterol ester yeast specific; FMN; Formate; D Fructose; Fumarate; sn Glycero 3 phosphocholine; sn Glycero 3 phospho 1 inositol; D Galactose; D Galacturonate; D Glucosamine 6 phosphate; Glycolaldehyde; L Glutamine; L Glutamate; Glyoxylate; Glycine; Glycerol; Guanosine; Oxidized glutathione; Reduced glutathione; Guanine; Hexadecanoate n C160; Hexadecenoate n C161; hexacosanoate n C260; L Histidine; Hypoxanthine; isoamyl acetate; Isoamyl alcohol; isobutyl acetate; isobutyl alcohol; Indole 3 acetaldehyde; L Isoleucine; Indole 3 ethanol; myo Inositol; Inosine; D Lactate; L Lactate; Lanosterol; lanosterol ester yeast specific; L Leucine; L Lysine; L Malate; Maltose; D Mannose; Melibiose; L Methionine; S Methyl L methionine; Nicotinate; Nicotinamide adenine dinucleotide phosphate; NMN; Oxaloacetate; octadecanoate n C180; octadecenoate n C181; octadecadienoate n C182; Ornithine; Phenylacetaldehyde; Adenosine 3 5 bisphosphate; Phosphatidylcholine yeast specific; Pectin; peptide; L Phenylalanine; Phenethyl acetate; R Pantothenate; L Proline; phosphatidyl 1D myo inositol yeast specific; Putrescine; Pyruvate; D Ribose; Riboflavin; D Sorbitol; L Sorbitol; L Serine; Sulfite; Spermidine; Spermine; L Sorbose; Succinate; Sucrose; Taurine; Thiamin; Thiamin monophosphate; Thiamine diphosphate; L Threonine; Thymine; Thymidine; Trehalose; L Tryptophan; tetradecanoate n C140; L Tyrosine; Uracil; Urea; Uridine; L Valine; Xanthine; Xanthosine.
Boundary reactions, extra_organism, leaves the system: D Xylose; Xylitol; zymosterol; zymosterol ester yeast specific.
Boundary reactions, extra_organism, both ways: Fe2; D Glucose; H2O; H; potassium; Sodium; Ammonium; O2; Phosphate; Sulfate.